output_orthofinder_from_ec042 (PaulineGHG/aucomana): UDP-N-acetyl-D-glucosamine biosynthesis II
Organism: an organism or community that the file does not name
4 reactions and 4 genes.

- D-glucopyranose + ATP => D-glucopyranose 6-phosphate + ADP + H+ in the cytosol. Glucokinase, encoded by c2927.
- D-glucopyranose 6-phosphate <=> β-D-fructofuranose 6-phosphate in the cytosol. glucose-6-phosphate isomerase, encoded by c4991.
- β-D-fructofuranose 6-phosphate + L-glutamine <=> D-glucosamine 6-phosphate + L-glutamate in the cytosol. glucosamine--fructose-6-phosphate aminotransferase, encoded by c4654.
- UTP + H+ + N-acetyl-α-D-glucosamine 1-phosphate => UDP-N-acetyl-α-D-glucosamine + diphosphate in the cytosol. bifunctional protein GlmU [includes: UDP-N-acetylglucosamine pyrophosphorylase; glucosamine-1-phosphate N-acetyltransferase], encoded by c4655.

Genes: c2927, c4654, c4655, c4991